Pentose and glucuronate interconversions in Corynebacterium simulans
Subsystem of 146827.6 (emmamglass/ProbioticsAndWomensHealth), a genome-scale metabolic model of Corynebacterium simulans. It holds 3 reactions and 4 genes.
The model file names no subsystems; reactions are grouped by the subsystem or pathway that their identifiers have in BiGG, VMH, KEGG or MetaCyc, so a group may be only a fragment of its pathway.
Gene identifiers with a prefix, such as sld:T261_0279, appear to be sequence matches in KEGG and can belong to other species.

1. 2,5-dioxopentanoate:NADP+ 5-oxidoreductase, EC 1.2.1.26, 1.2.1.3
   2,5-Dioxopentanoate + H2O + NADP <-> NADPH + 2-Oxoglutarate + 2 H+  (cytosol)
   Genes: sld:T261_0279 or bme:BMEII0141

2. GALU, EC 2.7.7.9
   UTP + Glucose-1-phosphate <-> PPi + UDP-glucose  (cytosol)
   Genes: cstr:CBE89_09350

3. D-Altronate:NAD+ 3-oxidoreductase, EC 1.1.1.58
   D-Altronate + NAD <-> D-Tagaturonate + NADH + H+  (cytosol)
   Genes: sbu:SpiBuddy_3010